A KEGG organism pathway
Organism: Sphingobium sp. TA15 (Prokaryotes > Bacteria > Alphaproteobacteria > Sphingobium)
Derived from the reference map by orthology, which does not show that the pathway is active here.
Only part of this genome's gene assignments is listed here. (part 4 of 4)

[Further reactions]
Deoxyguanosine <=> dGMP. dGMP + H2O <=> Deoxyguanosine + Orthophosphate (R01968, EC 3.1.3.5). Catalysed by 5'/3'-nucleotidase: surE.
Dihydrofolate <=> Folate. Dihydrofolate + NAD+ <=> Folate + NADH + H+ (R02235, EC 1.5.1.3). Catalysed by dihydrofolate reductase: folA.
Folate <=> Tetrahydrofolate. Tetrahydrofolate + 2 NAD+ <=> Folate + 2 NADH + 2 H+ (R00937, EC 1.5.1.3). Catalysed by dihydrofolate reductase: folA.
Tetrahydrofolate <=> 10-Formyltetrahydrofolate. 10-Formyltetrahydrofolate + H2O <=> Formate + Tetrahydrofolate (R00944, EC 3.5.1.10). Catalysed by formyltetrahydrofolate deformylase: purU_1 (Sj15T_05030), purU_2 (Sj15T_35540).
Tetrahydrofolate <=> 10-Formyltetrahydrofolate. L-Methionyl-tRNA + 10-Formyltetrahydrofolate <=> Tetrahydrofolate + N-Formylmethionyl-tRNA (R03940, EC 2.1.2.9). Catalysed by methionyl-tRNA formyltransferase: fmt (Sj15T_17300).
Folate <=> Tetrahydrofolate. Tetrahydrofolate + 2 NADP+ <=> Folate + 2 NADPH + 2 H+ (R00940, EC 1.5.1.3). Catalysed by dihydrofolate reductase: folA.
Dihydrofolate <=> Folate. Dihydrofolate + NADP+ <=> Folate + NADPH + H+ (R02236, EC 1.5.1.3). Catalysed by dihydrofolate reductase: folA.
AMP <=> Adenine. AMP + H2O <=> Adenine + D-Ribose 5-phosphate (R00182, EC 3.2.2.4). Catalysed by AMP nucleosidase: amn (Sj15T_08330).
AMP <=> Adenine. AMP + Diphosphate <=> Adenine + 5-Phospho-alpha-D-ribose 1-diphosphate (R00190, EC 2.4.2.7). Catalysed by adenine phosphoribosyltransferase: apt (Sj15T_22930).
3',5'-Cyclic AMP <=> AMP. 3',5'-Cyclic AMP + H2O <=> AMP (R00191, EC 3.1.4.53). Catalysed by 3',5'-cyclic-AMP phosphodiesterase: cpdA (Sj15T_37210).
dATP <=> dADP. dATP + Pyruvate <=> dADP + Phosphoenolpyruvate (R01138, EC 2.7.1.40). Catalysed by pyruvate kinase: Sj15T_25810.
dAMP <=> Deoxyadenosine. dAMP + H2O <=> Deoxyadenosine + Orthophosphate (R02088, EC 3.1.3.5). Catalysed by 5'/3'-nucleotidase: surE.
1-(5'-Phosphoribosyl)-5-amino-4-imidazolecarboxamide <=> 5-Amino-4-imidazolecarboxyamide. 1-(5'-Phosphoribosyl)-5-amino-4-imidazolecarboxamide + Diphosphate <=> 5-Amino-4-imidazolecarboxyamide + 5-Phospho-alpha-D-ribose 1-diphosphate (R04378, EC 2.4.2.7). Catalysed by adenine phosphoribosyltransferase: apt.
Dimethylallyl diphosphate <=> tRNA containing 6-isopentenyladenosine. Dimethylallyl diphosphate + tRNA adenine <=> Diphosphate + tRNA containing 6-isopentenyladenosine (R01122, EC 2.5.1.75). Catalysed by tRNA dimethylallyltransferase: miaA (Sj15T_06190).
3-Methyl-2-oxobutanoic acid <=> [Dihydrolipoyllysine-residue (2-methylpropanoyl)transferase] S-(2-methylpropanoyl)dihydrolipoyllysine. 3-Methyl-2-oxobutanoic acid + Enzyme N6-(lipoyl)lysine <=> [Dihydrolipoyllysine-residue (2-methylpropanoyl)transferase] S-(2-methylpropanoyl)dihydrolipoyllysine + CO2 (R01701, EC 1.2.4.4). Catalysed by 2-oxoisovalerate dehydrogenase E1 component subunit alpha: bkdA1; 2-oxoisovalerate dehydrogenase E1 component subunit beta: bkdA2.
2-Oxobutanoate <=> 2-(alpha-Hydroxypropyl)thiamine diphosphate. 2-Oxobutanoate + Thiamin diphosphate <=> 2-(alpha-Hydroxypropyl)thiamine diphosphate + CO2 (R10996, EC 1.2.4.4). Catalysed by 2-oxoisovalerate dehydrogenase E1 component subunit alpha: bkdA1; 2-oxoisovalerate dehydrogenase E1 component subunit beta: bkdA2.
2-(alpha-Hydroxypropyl)thiamine diphosphate <=> Enzyme N6-(S-propyldihydrolipoyl)lysine. 2-(alpha-Hydroxypropyl)thiamine diphosphate + Enzyme N6-(lipoyl)lysine <=> Enzyme N6-(S-propyldihydrolipoyl)lysine + Thiamin diphosphate (R10997, EC 1.2.4.4). Catalysed by 2-oxoisovalerate dehydrogenase E1 component subunit alpha: bkdA1; 2-oxoisovalerate dehydrogenase E1 component subunit beta: bkdA2.
(S)-3-Methyl-2-oxopentanoic acid <=> [Dihydrolipoyllysine-residue (2-methylpropanoyl)transferase] S-(2-methylbutanoyl)dihydrolipoyllysine. (S)-3-Methyl-2-oxopentanoic acid + Enzyme N6-(lipoyl)lysine <=> [Dihydrolipoyllysine-residue (2-methylpropanoyl)transferase] S-(2-methylbutanoyl)dihydrolipoyllysine + CO2 (R04225, EC 1.2.4.4). Catalysed by 2-oxoisovalerate dehydrogenase E1 component subunit alpha: bkdA1; 2-oxoisovalerate dehydrogenase E1 component subunit beta: bkdA2.
(S)-2-Methylbutanoyl-CoA <=> [Dihydrolipoyllysine-residue (2-methylpropanoyl)transferase] S-(2-methylbutanoyl)dihydrolipoyllysine. (S)-2-Methylbutanoyl-CoA + Enzyme N6-(dihydrolipoyl)lysine <=> CoA + [Dihydrolipoyllysine-residue (2-methylpropanoyl)transferase] S-(2-methylbutanoyl)dihydrolipoyllysine (R03174, EC 2.3.1.168). Catalysed by 2-oxoisovalerate dehydrogenase E2 component (dihydrolipoyl transacylase): bkdB.
beta-D-Glucose <=> beta-D-Glucose 6-phosphate. ATP + beta-D-Glucose <=> ADP + beta-D-Glucose 6-phosphate (R01600, EC 2.7.1.2). Catalysed by glucokinase: glk.
CMP <=> Cytidine. CMP + H2O <=> Cytidine + Orthophosphate (R00511, EC 3.1.3.5). Catalysed by 5'/3'-nucleotidase: surE.
Cytidine <=> Uridine. Cytidine + H2O <=> Uridine + Ammonia (R01878, EC 3.5.4.5). Catalysed by cytidine deaminase: cdd (Sj15T_07240).
CDP <=> CMP. ATP + CMP <=> ADP + CDP (R00512, EC 2.7.4.25). Catalysed by CMP/dCMP kinase: cmk (Sj15T_14390).
dCTP <=> dUTP. dCTP + H2O <=> dUTP + Ammonia (R02325, EC 3.5.4.13). Catalysed by dCTP deaminase: dcd (Sj15T_07230).
dUDP <=> dUMP. ATP + dUMP <=> ADP + dUDP (R02098, EC 2.7.4.9). Catalysed by dTMP kinase: tmk.
L-Serine <=> D-Serine (R00589, EC 5.1.1.10). Catalysed by amino-acid racemase: Sj15T_01070.
L-Serine <=> 5,10-Methylenetetrahydromethanopterin. L-Serine + 5,6,7,8-Tetrahydromethanopterin <=> 5,10-Methylenetetrahydromethanopterin + Glycine + H2O (R09099, EC 2.1.2.1). Catalysed by glycine hydroxymethyltransferase: glyA.
D-Glycerate <=> 2-Hydroxy-3-oxopropanoate. D-Glycerate + NAD+ <=> 2-Hydroxy-3-oxopropanoate + NADH + H+ (R01745, EC 1.1.1.60). Catalysed by 2-hydroxy-3-oxopropionate reductase: mmsB (Sj15T_37930).
D-Glycerate <=> 2-Hydroxy-3-oxopropanoate. D-Glycerate + NADP+ <=> 2-Hydroxy-3-oxopropanoate + NADPH + H+ (R01747, EC 1.1.1.60). Catalysed by 2-hydroxy-3-oxopropionate reductase: mmsB.
Uroporphyrinogen I <=> Coproporphyrinogen I. Uroporphyrinogen I <=> Coproporphyrinogen I + 4 CO2 (R04972, EC 4.1.1.37). Catalysed by uroporphyrinogen decarboxylase: hemE.
Heme <=> Heme O. Heme + H2O + trans,trans-Farnesyl diphosphate <=> Heme O + Diphosphate (R07411, EC 2.5.1.141). Catalysed by heme o synthase: ctaB (Sj15T_33030).
Hydroxyproline <=> L-1-Pyrroline-3-hydroxy-5-carboxylate. Hydroxyproline + NAD+ <=> L-1-Pyrroline-3-hydroxy-5-carboxylate + NADH + H+ (R03291, EC 1.5.1.2). Catalysed by pyrroline-5-carboxylate reductase: proC.
Hydroxyproline <=> L-1-Pyrroline-3-hydroxy-5-carboxylate. Hydroxyproline + NADP+ <=> L-1-Pyrroline-3-hydroxy-5-carboxylate + NADPH + H+ (R03293, EC 1.5.1.2). Catalysed by pyrroline-5-carboxylate reductase: proC.
alpha-D-Ribose 1-phosphate <=> D-Ribose 5-phosphate (R01057, EC 5.4.2.2). Catalysed by phosphoglucomutase: Sj15T_09300.
UMP <=> Uridine. UMP + H2O <=> Uridine + Orthophosphate (R00963, EC 3.1.3.5). Catalysed by 5'/3'-nucleotidase: surE.
2-Polyprenyl-6-methoxyphenol <=> 2-Polyprenyl-6-methoxy-1,4-benzoquinone. 2-Polyprenyl-6-methoxyphenol + Oxygen <=> 2-Polyprenyl-6-methoxy-1,4-benzoquinone + H2O (R08773, EC 1.14.13.-). Catalysed by 2-octaprenyl-6-methoxyphenol hydroxylase: Sj15T_26150.
meso-2,6-Diaminoheptanedioate <=> UDP-N-acetylmuramoyl-L-alanyl-gamma-D-glutamyl-meso-2,6-diaminopimelate. ATP + UDP-N-acetylmuramoyl-L-alanyl-D-glutamate + meso-2,6-Diaminoheptanedioate <=> ADP + Orthophosphate + UDP-N-acetylmuramoyl-L-alanyl-gamma-D-glutamyl-meso-2,6-diaminopimelate (R02788, EC 6.3.2.13). Catalysed by UDP-N-acetylmuramoyl-L-alanyl-D-glutamate--2,6-diaminopimelate ligase: murE (Sj15T_20600).
UDP-N-acetylmuramoyl-L-alanyl-gamma-D-glutamyl-meso-2,6-diaminopimelate <=> UDP-N-acetylmuramoyl-L-alanyl-D-glutamyl-6-carboxy-L-lysyl-D-alanyl-D-alanine. ATP + UDP-N-acetylmuramoyl-L-alanyl-gamma-D-glutamyl-meso-2,6-diaminopimelate + D-Alanyl-D-alanine <=> ADP + Orthophosphate + UDP-N-acetylmuramoyl-L-alanyl-D-glutamyl-6-carboxy-L-lysyl-D-alanyl-D-alanine (R04617, EC 6.3.2.10). Catalysed by UDP-N-acetylmuramoyl-tripeptide--D-alanyl-D-alanine ligase: murF (Sj15T_20590).
UDP-N-acetylmuramoyl-L-alanyl-D-glutamyl-6-carboxy-L-lysyl-D-alanyl-D-alanine <=> Undecaprenyl-diphospho-N-acetylmuramoyl-L-alanyl-D-glutamyl-meso-2,6-diaminopimeloyl-D-alanyl-D-alanine. UDP-N-acetylmuramoyl-L-alanyl-D-glutamyl-6-carboxy-L-lysyl-D-alanyl-D-alanine + di-trans,poly-cis-Undecaprenyl phosphate <=> UMP + Undecaprenyl-diphospho-N-acetylmuramoyl-L-alanyl-D-glutamyl-meso-2,6-diaminopimeloyl-D-alanyl-D-alanine (R05630, EC 2.7.8.13). Catalysed by phospho-N-acetylmuramoyl-pentapeptide-transferase: mraY (Sj15T_20580).
Undecaprenyl-diphospho-N-acetylmuramoyl-L-alanyl-D-glutamyl-meso-2,6-diaminopimeloyl-D-alanyl-D-alanine <=> Undecaprenyl-diphospho-N-acetylmuramoyl-(N-acetylglucosamine)-L-alanyl-D-glutamyl-meso-2,6-diaminopimeloyl-D-alanyl-D-alanine. Undecaprenyl-diphospho-N-acetylmuramoyl-L-alanyl-D-glutamyl-meso-2,6-diaminopimeloyl-D-alanyl-D-alanine + UDP-N-acetyl-alpha-D-glucosamine <=> Undecaprenyl-diphospho-N-acetylmuramoyl-(N-acetylglucosamine)-L-alanyl-D-glutamyl-meso-2,6-diaminopimeloyl-D-alanyl-D-alanine + UDP (R05032, EC 2.4.1.227). Catalysed by UDP-N-acetylglucosamine--N-acetylmuramyl-(pentapeptide) pyrophosphoryl-undecaprenol N-acetylglucosamine transferase: murG (Sj15T_20550).
alpha,alpha'-Trehalose 6-phosphate <=> alpha,alpha-Trehalose. alpha,alpha'-Trehalose 6-phosphate + H2O <=> alpha,alpha-Trehalose + Orthophosphate (R02778, EC 3.1.3.12). Catalysed by trehalose 6-phosphate phosphatase: otsB (Sj15T_06270).
Cellobiose <=> D-Glucose. Cellobiose + H2O <=> 2 D-Glucose (R00306, EC 3.2.1.21). Catalysed by beta-glucosidase: Sj15T_37790.
Cellulose <=> Cellodextrin. Cellulose + H2O <=> Cellulose + Cellodextrin (R11307, EC 3.2.1.4). Catalysed by endoglucanase: egl (Sj15T_36400).
Cellodextrin <=> Cellobiose. Cellodextrin + (n-2) H2O <=> (n-2) D-Glucose + Cellobiose (R02887, EC 3.2.1.21). Catalysed by beta-glucosidase: Sj15T_37790.
Cellodextrin <=> Cellobiose (R11308, EC 3.2.1.4). Catalysed by endoglucanase: egl.
beta-D-Glucoside <=> D-Glucose. beta-D-Glucoside + H2O <=> D-Glucose + ROH (R03527, EC 3.2.1.21). Catalysed by beta-glucosidase: Sj15T_37790.
O-Succinyl-L-homoserine <=> L-Homocysteine. O-Succinyl-L-homoserine + Hydrogen sulfide <=> L-Homocysteine + Succinate (R01288, EC 2.5.1.-). Catalysed by O-succinylhomoserine sulfhydrylase: metZ (Sj15T_15160).
3-Oxoadipate <=> 2-Maleylacetate. 3-Oxoadipate + NAD+ <=> 2-Maleylacetate + NADH + H+ (R02988, EC 1.3.1.32). Catalysed by maleylacetate reductase: macA.
3-Oxoadipate <=> 2-Maleylacetate. 3-Oxoadipate + NADP+ <=> 2-Maleylacetate + NADPH + H+ (R02989, EC 1.3.1.32). Catalysed by maleylacetate reductase: macA.
Nicotinate D-ribonucleotide <=> Nicotinate D-ribonucleoside. Nicotinate D-ribonucleotide + H2O <=> Nicotinate D-ribonucleoside + Orthophosphate (R03346, EC 3.1.3.5). Catalysed by 5'/3'-nucleotidase: surE.
NAD+ <=> NADP+. ATP + NAD+ <=> ADP + NADP+ (R00104, EC 2.7.1.23). Catalysed by NAD+ kinase: nadK (Sj15T_05690).
NAD+ <=> Nicotinamide. NAD+ + Histone N6-acetyl-L-lysine + H2O <=> Nicotinamide + Histone-L-lysine + O-Acetyl-ADP-ribose + H+ (R10633, EC 2.3.1.286). Catalysed by NAD-dependent protein deacetylase/lipoamidase: cobB_1 (Sj15T_12440).
NAD+ <=> Nicotinamide. NAD+ + Protein N6-acetyl-L-lysine + H2O <=> Nicotinamide + Protein lysine + O-Acetyl-ADP-ribose + H+ (R10634, EC 2.3.1.286). Catalysed by NAD-dependent protein deacetylase/lipoamidase: cobB_1.
NAD+ <=> NADP+. NADPH + NAD+ + H+ <=> NADP+ + NADH + H+ (R13176, EC 7.1.1.1). Catalysed by proton-translocating NAD(P)+ transhydrogenase subunit beta: pntB (Sj15T_36050).
dGDP <=> dGTP. dGTP + Pyruvate <=> dGDP + Phosphoenolpyruvate (R01858, EC 2.7.1.40). Catalysed by pyruvate kinase: Sj15T_25810.
dGDP <=> dGMP. ATP + dGMP <=> ADP + dGDP (R02090, EC 2.7.4.8). Catalysed by guanylate kinase: gmk.
dCDP <=> dCMP. ATP + dCMP <=> ADP + dCDP (R01665, EC 2.7.4.25). Catalysed by CMP/dCMP kinase: cmk.
Links Enzyme N6-(lipoyl)lysine + 4-Methyl-2-oxopentanoate and [Dihydrolipoyllysine-residue (2-methylpropanoyl)transferase] S-(3-methylbutanoyl)dihydrolipoyllysine. 4-Methyl-2-oxopentanoate + Enzyme N6-(lipoyl)lysine <=> [Dihydrolipoyllysine-residue (2-methylpropanoyl)transferase] S-(3-methylbutanoyl)dihydrolipoyllysine + CO2 (R01702, EC 1.2.4.4). Catalysed by 2-oxoisovalerate dehydrogenase E1 component subunit alpha: bkdA1; 2-oxoisovalerate dehydrogenase E1 component subunit beta: bkdA2.
L-Alanine <=> D-Alanine (R00401, EC 5.1.1.1). Catalysed by alanine racemase: alr (Sj15T_08460).
Formate <=> CO2. Formate + NAD+ <=> H+ + CO2 + NADH (R00519, EC 1.17.1.9). Catalysed by formate dehydrogenase major subunit: fdsA (Sj15T_36020); formate dehydrogenase iron-sulfur subunit: nuoF (Sj15T_36010); formate dehydrogenase subunit gamma: fdsG (Sj15T_36000).
L-Arginine <=> D-Arginine (R00567, EC 5.1.1.10). Catalysed by amino-acid racemase: Sj15T_01070.
Indole <=> L-Tryptophan. L-Serine + Indole <=> L-Tryptophan + H2O (R00674, EC 4.2.1.20). Catalysed by tryptophan synthase alpha chain: trpA.
Pyridoxal phosphate <=> Pyridoxamine phosphate. Pyridoxamine phosphate + H2O + Oxygen <=> Pyridoxal phosphate + Ammonia + Hydrogen peroxide (R00277, EC 1.4.3.5). Catalysed by pyridoxamine 5'-phosphate oxidase: pdxH.
D-Gluconic acid <=> D-Glucono-1,5-lactone. D-Glucono-1,5-lactone + H2O <=> D-Gluconic acid (R01519, EC 3.1.1.17). Catalysed by gluconolactonase: gnl.
O-Phospho-L-serine <=> L-Cysteine. O-Phospho-L-serine + Hydrogen sulfide <=> L-Cysteine + Orthophosphate (R07274, EC 2.5.1.47). Catalysed by cysteine synthase: cysK_1, cysK_2.
Thymidine <=> dTMP. ATP + Thymidine <=> ADP + dTMP (R01567, EC 2.7.1.21). Catalysed by thymidine kinase: tdk (Sj15T_07700).
Thymidine <=> dTMP. dTMP + H2O <=> Thymidine + Orthophosphate (R01569, EC 3.1.3.5). Catalysed by 5'/3'-nucleotidase: surE.
Toluene <=> o-Cresol. Toluene + Oxygen + NADH + H+ <=> o-Cresol + NAD+ + H2O (R03560, EC 1.14.13.243). Catalysed by phenol/toluene 2-monooxygenase (NADH) P1/A1: mphL; phenol/toluene 2-monooxygenase (NADH) P5/A5: mphP.
o-Cresol <=> 2,3-Dihydroxytoluene. o-Cresol + Oxygen + NADH + H+ <=> 2,3-Dihydroxytoluene + NAD+ + H2O (R03608, EC 1.14.13.243). Catalysed by phenol/toluene 2-monooxygenase (NADH) P1/A1: mphL; phenol/toluene 2-monooxygenase (NADH) P5/A5: mphP.
7,8-Diaminononanoate <=> 8-Amino-7-(carboxyamino)nonanoate. 7,8-Diaminononanoate + CO2 <=> 8-Amino-7-(carboxyamino)nonanoate (R12933, EC 6.3.3.3). Catalysed by dethiobiotin synthetase: bioD.
3-Hydroxypimeloyl-CoA <=> 3-Oxopimeloyl-CoA. 3-Hydroxypimeloyl-CoA + NAD+ <=> 3-Oxopimeloyl-CoA + NADH + H+ (R05305, EC 1.1.1.35). Catalysed by 3-hydroxyacyl-CoA dehydrogenase: Sj15T_28810.
Urea <=> HCO3-. Urea + 2 H2O <=> HCO3- + 2 Ammonia (R13420, EC 3.5.1.5). Catalysed by urease subunit alpha: ureC (Sj15T_01150); urease subunit beta: ureB (Sj15T_01160); urease subunit gamma: ureA (Sj15T_01170).
Tetrahydrobiopterin <=> 7,8-Dihydrobiopterin. Tetrahydrobiopterin + NADP+ <=> 7,8-Dihydrobiopterin + NADPH + H+ (R11765, EC 1.5.1.3). Catalysed by dihydrofolate reductase: folA.
Naringenin <=> Naringenin 7-O-beta-D-glucoside. Naringenin 7-O-beta-D-glucoside + H2O <=> Naringenin + beta-D-Glucose (R13081, EC 3.2.1.21). Catalysed by beta-glucosidase: Sj15T_37790.
(S)-4-Hydroxymandelonitrile <=> Dhurrin. Dhurrin + H2O <=> (S)-4-Hydroxymandelonitrile + beta-D-Glucose (R10035, EC 3.2.1.21). Catalysed by beta-glucosidase: Sj15T_37790.
S-Formylglutathione <=> Formate. S-Formylglutathione + H2O <=> Formate + Glutathione (R00527, EC 3.1.2.12). Catalysed by S-formylglutathione hydrolase: Sj15T_37180.
Propanoate <=> Propanoyl-CoA. ATP + Propanoate + CoA <=> AMP + Diphosphate + Propanoyl-CoA (R00925, EC 6.2.1.1). Catalysed by acetyl-CoA synthetase: acsA_1, acsA_2.
Agmatine <=> N1-[(S)-3-amino-3-carboxypropyl]agmatine. N1-[(S)-3-amino-3-carboxypropyl]agmatine + NADP+ + H2O <=> Agmatine + L-Aspartate 4-semialdehyde + NADPH + H+ (R13291, EC 1.5.1.55). Catalysed by carboxyaminopropylagmatine dehydrogenase: lys1 (Sj15T_08700).
N1-[(S)-3-amino-3-carboxypropyl]agmatine <=> N1-(3-Aminopropyl)agmatine. N1-[(S)-3-amino-3-carboxypropyl]agmatine <=> N1-(3-Aminopropyl)agmatine + CO2 (R13284, EC 4.1.1.127). Catalysed by carboxyaminopropylagmatine decarboxylase: nspC (Sj15T_08710).
N-Methylhydantoin <=> N-Carbamoylsarcosine. ATP + N-Methylhydantoin + 2 H2O <=> ADP + Orthophosphate + N-Carbamoylsarcosine (R03187, EC 3.5.2.14). Catalysed by N-methylhydantoinase A: Sj15T_11690.
L-Glutamate 5-semialdehyde <=> L-Glutamate. L-Glutamate 5-semialdehyde + NAD+ + H2O <=> L-Glutamate + NADH + H+ (R00245, EC 1.2.1.88). Catalysed by RHH-type transcriptional regulator, proline utilization regulon repressor / proline dehydrogenase / delta 1-pyrroline-5-carboxylate dehydrogenase: putA1.
Parapyruvate <=> Pyruvate. Parapyruvate <=> 2 Pyruvate (R00008, EC 4.1.3.17). Catalysed by 4-hydroxy-4-methyl-2-oxoglutarate aldolase: menG (Sj15T_29500).
sn-Glycerol 3-phosphate <=> Glycerone phosphate. sn-Glycerol 3-phosphate + NAD+ <=> Glycerone phosphate + NADH + H+ (R00842, EC 1.1.1.94). Catalysed by glycerol-3-phosphate dehydrogenase (NAD(P)+): gpsA (Sj15T_30470).
sn-Glycerol 3-phosphate <=> Glycerone phosphate. sn-Glycerol 3-phosphate + NADP+ <=> Glycerone phosphate + NADPH + H+ (R00844, EC 1.1.1.94). Catalysed by glycerol-3-phosphate dehydrogenase (NAD(P)+): gpsA.
sn-Glycerol 3-phosphate <=> Glycerol. ATP + Glycerol <=> ADP + sn-Glycerol 3-phosphate (R00847, EC 2.7.1.30). Catalysed by glycerol kinase: glpK (Sj15T_33570).
Pectate <=> 4-(4-Deoxy-alpha-D-gluc-4-enuronosyl)-D-galacturonate. Pectate <=> 4-(4-Deoxy-alpha-D-gluc-4-enuronosyl)-D-galacturonate + Pectate (R02361, EC 4.2.2.2). Catalysed by pectate lyase: Sj15T_27080.
D-Glucose 6-phosphate <=> D-Glucose. ATP + D-Glucose <=> ADP + D-Glucose 6-phosphate (R00299, EC 2.7.1.2). Catalysed by glucokinase: glk.
D-Glucose 6-phosphate <=> D-Fructose 6-phosphate (R00771, EC 5.3.1.9). Catalysed by glucose-6-phosphate isomerase: pgi.
Cys-Gly <=> Glycine + L-Cysteine. Cys-Gly + H2O <=> L-Cysteine + Glycine (R00899, EC 3.4.11.2). Catalysed by aminopeptidase N: pepN_1 (Sj15T_27690).
R-S-Cysteinylglycine <=> S-Substituted L-cysteine. R-S-Cysteinylglycine + H2O <=> S-Substituted L-cysteine + Glycine (R04951, EC 3.4.11.2). Catalysed by aminopeptidase N: pepN_1.
Links Glutathione and Glutathione disulfide. Hydrochloric acid + Hydroquinone + Glutathione disulfide <=> Chlorohydroquinone + 2 Glutathione (R05267, EC 2.5.1.-). Catalysed by 2,5-dichlorohydroquinone reductive dechlorinase: Sj15T_10900.
Glutathione disulfide <=> Glutathione. 2 Glutathione + NADP+ <=> Glutathione disulfide + NADPH + H+ (R00115, EC 1.8.1.7). Catalysed by glutathione reductase (NADPH): gor_1 (Sj15T_08560), gor_2 (Sj15T_10810), Sj15T_11510.
Links Glutathione and Glutathione disulfide. 2,5-Dichlorohydroquinone + 2 Glutathione <=> Chlorohydroquinone + Glutathione disulfide + Hydrochloric acid (R05269, EC 2.5.1.-). Catalysed by 2,5-dichlorohydroquinone reductive dechlorinase: Sj15T_10900.
Glutathione disulfide <=> Glutathione. Hydrogen peroxide + 2 Glutathione <=> Glutathione disulfide + 2 H2O (R00274, EC 1.11.1.9). Catalysed by glutathione peroxidase: btuE (Sj15T_15830).
Peptide <=> L-Proline. Peptide + H2O <=> L-Proline + Peptide (R00135, EC 3.4.11.5). Catalysed by proline iminopeptidase: pip1 (Sj15T_33690).
4-Carboxy-4-hydroxy-2-oxoadipate <=> Oxaloacetate. 4-Carboxy-4-hydroxy-2-oxoadipate <=> Oxaloacetate + Pyruvate (R00350, EC 4.1.3.17). Catalysed by 4-hydroxy-4-methyl-2-oxoglutarate aldolase: menG.
4-Hydroxy-2-oxoglutarate <=> Glyoxylate. 4-Hydroxy-2-oxoglutarate <=> Pyruvate + Glyoxylate (R00470, EC 4.1.3.42). Catalysed by 2-dehydro-3-deoxyphosphogluconate aldolase / (4S)-4-hydroxy-2-oxoglutarate aldolase: Sj15T_13760.
L-Asparagine <=> L-Aspartate. L-Asparagine + H2O <=> L-Aspartate + Ammonia (R00485, EC 3.5.1.1). Catalysed by L-asparaginase: aspG (Sj15T_18380).
L-Asparagine <=> L-Aspartate. ATP + L-Aspartate + L-Glutamine + H2O <=> AMP + Diphosphate + L-Asparagine + L-Glutamate (R00578, EC 6.3.5.4). Catalysed by asparagine synthase (glutamine-hydrolysing): Sj15T_06610.
ITP <=> IDP. ATP + IDP <=> ADP + ITP (R00722, EC 2.7.4.6). Catalysed by nucleoside-diphosphate kinase: ndk.
Butanal <=> Butanoyl-CoA. Butanal + CoA + NAD+ <=> Butanoyl-CoA + NADH + H+ (R01172, EC 1.2.1.10, 1.2.1.87). Catalysed by acetaldehyde/propanal dehydrogenase: mhpF.
Acyl-[acyl-carrier protein] <=> trans-2,3-Dehydroacyl-[acyl-carrier protein]. Acyl-[acyl-carrier protein] + NADP+ <=> trans-2,3-Dehydroacyl-[acyl-carrier protein] + NADPH + H+ (R01404, EC 1.3.1.10). Catalysed by enoyl-[acyl-carrier protein] reductase I: fabI-2.
D-Xylose <=> D-Xylonolactone. D-Xylose + NAD+ <=> D-Xylonolactone + NADH + H+ (R01429, EC 1.1.1.175). Catalysed by D-xylose 1-dehydrogenase: xylB (Sj15T_04470).
D-Xylonolactone <=> D-Xylonate. D-Xylonolactone + H2O <=> D-Xylonate (R02427, EC 3.1.1.110). Catalysed by xylono-1,5-lactonase: xylC (Sj15T_04460).
Deoxycytidine <=> dCMP. dCMP + H2O <=> Deoxycytidine + Orthophosphate (R01664, EC 3.1.3.5). Catalysed by 5'/3'-nucleotidase: surE.
Pyridoxal <=> Pyridoxamine. Pyridoxamine + H2O + Oxygen <=> Pyridoxal + Ammonia + Hydrogen peroxide (R01710, EC 1.4.3.5). Catalysed by pyridoxamine 5'-phosphate oxidase: pdxH.
Pyridoxal <=> Pyridoxine. Pyridoxine + Oxygen <=> Pyridoxal + Hydrogen peroxide (R01711, EC 1.4.3.5). Catalysed by pyridoxamine 5'-phosphate oxidase: pdxH.
O-Acetyl-L-homoserine <=> L-Homoserine. Acetyl-CoA + L-Homoserine <=> CoA + O-Acetyl-L-homoserine (R01776, EC 2.3.1.31). Catalysed by homoserine O-acetyltransferase/O-succinyltransferase: metX; homoserine O-succinyltransferase/O-acetyltransferase: metA.
Nicotinamide-beta-riboside <=> Nicotinamide D-ribonucleotide. Nicotinamide D-ribonucleotide + H2O <=> Nicotinamide-beta-riboside + Orthophosphate (R02323, EC 3.1.3.5). Catalysed by 5'/3'-nucleotidase: surE.
Nicotinamide D-ribonucleotide <=> NAD+. ATP + Nicotinamide D-ribonucleotide <=> Diphosphate + NAD+ (R00137, EC 2.7.7.18). Catalysed by nicotinate-nucleotide adenylyltransferase: nadD.
Deoxycytidine <=> Deoxyuridine. Deoxycytidine + H2O <=> Deoxyuridine + Ammonia (R02485, EC 3.5.4.5). Catalysed by cytidine deaminase: cdd.
Deoxyuridine <=> dUMP. ATP + Deoxyuridine <=> ADP + dUMP (R02099, EC 2.7.1.21). Catalysed by thymidine kinase: tdk.
Deoxyuridine <=> dUMP. dUMP + H2O <=> Deoxyuridine + Orthophosphate (R02102, EC 3.1.3.5). Catalysed by 5'/3'-nucleotidase: surE.
(R)-S-Lactoylglutathione <=> Methylglyoxal. (R)-S-Lactoylglutathione <=> Glutathione + Methylglyoxal (R02530, EC 4.4.1.5). Catalysed by lactoylglutathione lyase: gloA (Sj15T_30620).
beta-D-Fructose 6-phosphate <=> alpha-D-Glucose 6-phosphate. alpha-D-Glucose 6-phosphate <=> beta-D-Fructose 6-phosphate (R02740, EC 5.3.1.9). Catalysed by glucose-6-phosphate isomerase: pgi.
UDP-N-acetylmuramoyl-L-alanine <=> UDP-N-acetylmuramoyl-L-alanyl-D-glutamate. ATP + UDP-N-acetylmuramoyl-L-alanine + D-Glutamate <=> ADP + Orthophosphate + UDP-N-acetylmuramoyl-L-alanyl-D-glutamate (R02783, EC 6.3.2.9). Catalysed by UDP-N-acetylmuramoylalanine--D-glutamate ligase: murD (Sj15T_20570).
UDP-N-acetylmuramoyl-L-alanyl-gamma-D-glutamyl-L-lysine <=> UDPMurNAc(oyl-L-Ala-D-gamma-Glu-L-Lys-D-Ala-D-Ala). ATP + UDP-N-acetylmuramoyl-L-alanyl-gamma-D-glutamyl-L-lysine + D-Alanyl-D-alanine <=> ADP + Orthophosphate + UDPMurNAc(oyl-L-Ala-D-gamma-Glu-L-Lys-D-Ala-D-Ala) (R04573, EC 6.3.2.10). Catalysed by UDP-N-acetylmuramoyl-tripeptide--D-alanyl-D-alanine ligase: murF.
UDPMurNAc(oyl-L-Ala-D-gamma-Glu-L-Lys-D-Ala-D-Ala) <=> MurAc(oyl-L-Ala-D-gamma-Glu-L-Lys-D-Ala-D-Ala)-diphospho-undecaprenol. UDPMurNAc(oyl-L-Ala-D-gamma-Glu-L-Lys-D-Ala-D-Ala) + di-trans,poly-cis-Undecaprenyl phosphate <=> UMP + MurAc(oyl-L-Ala-D-gamma-Glu-L-Lys-D-Ala-D-Ala)-diphospho-undecaprenol (R05629, EC 2.7.8.13). Catalysed by phospho-N-acetylmuramoyl-pentapeptide-transferase: mraY.
MurAc(oyl-L-Ala-D-gamma-Glu-L-Lys-D-Ala-D-Ala)-diphospho-undecaprenol <=> Undecaprenyl-diphospho-N-acetylmuramoyl-(N-acetylglucosamine)-L-alanyl-gamma-D-glutamyl-L-lysyl-D-alanyl-D-alanine. MurAc(oyl-L-Ala-D-gamma-Glu-L-Lys-D-Ala-D-Ala)-diphospho-undecaprenol + UDP-N-acetyl-alpha-D-glucosamine <=> Undecaprenyl-diphospho-N-acetylmuramoyl-(N-acetylglucosamine)-L-alanyl-gamma-D-glutamyl-L-lysyl-D-alanyl-D-alanine + UDP (R05662, EC 2.4.1.227). Catalysed by UDP-N-acetylglucosamine--N-acetylmuramyl-(pentapeptide) pyrophosphoryl-undecaprenol N-acetylglucosamine transferase: murG.
Pantetheine <=> Pantetheine 4'-phosphate. ATP + Pantetheine <=> ADP + Pantetheine 4'-phosphate (R02971, EC 2.7.1.33). Catalysed by type III pantothenate kinase: coaX.
Vinylacetyl-CoA <=> Crotonoyl-CoA (R03031, EC 5.3.3.3). Catalysed by 4-hydroxybutyryl-CoA dehydratase / vinylacetyl-CoA-Delta-isomerase: Sj15T_38150.
2-Carboxy-2,5-dihydro-5-oxofuran-2-acetate <=> 2-Oxo-2,3-dihydrofuran-5-acetate. 2-Carboxy-2,5-dihydro-5-oxofuran-2-acetate <=> 2-Oxo-2,3-dihydrofuran-5-acetate + CO2 (R03470, EC 4.1.1.44). Catalysed by 4-carboxymuconolactone decarboxylase: pcaC (Sj15T_29620).
3'-AMP <=> Adenosine. 3'-AMP + H2O <=> Adenosine + Orthophosphate (R01562, EC 3.1.3.6). Catalysed by 5'/3'-nucleotidase: surE.
3'-UMP <=> Uridine. 3'-UMP + H2O <=> Uridine + Orthophosphate (R01877, EC 3.1.3.6). Catalysed by 5'/3'-nucleotidase: surE.
Carbamate <=> Carbamoyl phosphate. ATP + Carbamate <=> ADP + Carbamoyl phosphate (R01395, EC 6.3.5.5). Catalysed by carbamoyl-phosphate synthase small subunit: carA.
D-Allose 6-phosphate <=> D-Allulose 6-phosphate (R09030, EC 5.3.1.6). Catalysed by ribose 5-phosphate isomerase B: Sj15T_14620.
Glutaminyl-tRNA <=> L-Glutamyl-tRNA(Gln). Glutaminyl-tRNA + L-Glutamate + Orthophosphate + ADP <=> L-Glutamyl-tRNA(Gln) + L-Glutamine + ATP + H2O (R03905, EC 6.3.5.7). Catalysed by aspartyl-tRNA(Asn)/glutamyl-tRNA(Gln) amidotransferase subunit B: gatB (Sj15T_14870); aspartyl-tRNA(Asn)/glutamyl-tRNA(Gln) amidotransferase subunit C: gatC (Sj15T_14910).
3'-CMP <=> Cytidine. 3'-CMP + H2O <=> Cytidine + Orthophosphate (R02370, EC 3.1.3.6). Catalysed by 5'/3'-nucleotidase: surE.
4-Carboxy-4-hydroxy-2-oxoadipate <=> (1E)-4-Oxobut-1-ene-1,2,4-tricarboxylate. 4-Carboxy-4-hydroxy-2-oxoadipate <=> (1E)-4-Oxobut-1-ene-1,2,4-tricarboxylate + H2O (R04478, EC 4.2.1.83). Catalysed by 4-oxalmesaconate hydratase: fldW (Sj15T_29550).
Cortolone <=> Tetrahydrocortisone. Cortolone + NAD+ <=> Tetrahydrocortisone + NADH + H+ (R04831, EC 1.1.1.53). Catalysed by 3alpha(or 20beta)-hydroxysteroid dehydrogenase: Sj15T_38030.
Cortol <=> Urocortisol. Cortol + NAD+ <=> Urocortisol + NADH + H+ (R04834, EC 1.1.1.53). Catalysed by 3alpha(or 20beta)-hydroxysteroid dehydrogenase: Sj15T_38030.
Pregnanediol <=> Pregnanolone. Pregnanediol + NAD+ <=> Pregnanolone + NADH + H+ (R04847, EC 1.1.1.53). Catalysed by 3alpha(or 20beta)-hydroxysteroid dehydrogenase: Sj15T_38030.
Phenylpropanoate <=> cis-3-(Carboxy-ethyl)-3,5-cyclo-hexadiene-1,2-diol. Phenylpropanoate + Oxygen + NADH + H+ <=> cis-3-(Carboxy-ethyl)-3,5-cyclo-hexadiene-1,2-diol + NAD+ (R06782, EC 1.14.12.19). Catalysed by 3-phenylpropionate/trans-cinnamate dioxygenase ferredoxin reductase component: Sj15T_17960.
L-Selenocystathionine <=> Selenohomocysteine. L-Selenocystathionine + H2O <=> Selenohomocysteine + Ammonia + Pyruvate (R04941, EC 4.4.1.13). Catalysed by cysteine-S-conjugate beta-lyase: metC.
Guanosine 3'-phosphate <=> Guanosine. Guanosine 3'-phosphate + H2O <=> Guanosine + Orthophosphate (R02148, EC 3.1.3.6). Catalysed by 5'/3'-nucleotidase: surE.
trans-3-Chloro-2-propene-1-ol <=> trans-1,3-Dichloropropene. trans-1,3-Dichloropropene + H2O <=> trans-3-Chloro-2-propene-1-ol + Hydrochloric acid (R05367, EC 3.8.1.5). Catalysed by haloalkane dehalogenase: dhaA_1 (Sj15T_12510), dhaA_2 (Sj15T_33480).
cis-3-Chloro-2-propene-1-ol <=> cis-1,3-Dichloropropene. cis-1,3-Dichloropropene + H2O <=> cis-3-Chloro-2-propene-1-ol + Hydrochloric acid (R05368, EC 3.8.1.5). Catalysed by haloalkane dehalogenase: dhaA_1, dhaA_2.
2,5-Dichloro-2,5-cyclohexadiene-1,4-diol <=> 2,5-Dichlorohydroquinone. 2,5-Dichloro-2,5-cyclohexadiene-1,4-diol + NAD+ <=> 2,5-Dichlorohydroquinone + NADH + H+ (R05243, EC 1.3.1.-). Catalysed by 2,5-dichloro-2,5-cyclohexadiene-1,4-diol dehydrogenase 1: Sj15T_11060; 2,5-dichloro-2,5-cyclohexadiene-1,4-diol dehydrogenase 2: Sj15T_11470, fabG3 (Sj15T_11490).
2-Chloroethanol <=> 1,2-Dichloroethane. 1,2-Dichloroethane + H2O <=> 2-Chloroethanol + Hydrochloric acid (R05284, EC 3.8.1.5). Catalysed by haloalkane dehalogenase: dhaA_1, dhaA_2.
2,6-Dichlorohydroquinone <=> 2-Chloromaleylacetate. 2,6-Dichlorohydroquinone + Oxygen + H2O <=> 2-Chloromaleylacetate + Hydrochloric acid (R05408, EC 1.13.11.-). Catalysed by 2,6-dichloro-p-hydroquinone 1,2-dioxygenase: Sj15T_39150.
2-Chloromaleylacetate <=> 2-Maleylacetate. 2-Chloromaleylacetate + NADH <=> 2-Maleylacetate + NAD+ + Cl- (R05355, EC 1.3.1.32). Catalysed by maleylacetate reductase: macA.
cis-2-Chloro-4-carboxymethylenebut-2-en-1,4-olide <=> 2-Chloromaleylacetate. cis-2-Chloro-4-carboxymethylenebut-2-en-1,4-olide + H2O <=> 2-Chloromaleylacetate (R05511, EC 3.1.1.45). Catalysed by carboxymethylenebutenolidase: Sj15T_27760, Sj15T_34010.
Cobalt-precorrin 3 <=> Cobalt-precorrin 4. Cobalt-precorrin 3 + S-Adenosyl-L-methionine <=> Cobalt-precorrin 4 + S-Adenosyl-L-homocysteine (R05809, EC 2.1.1.131). Catalysed by precorrin-3B C17-methyltransferase / cobalt-factor III methyltransferase: cobJ.
L-Allothreonine <=> Glycine. L-Allothreonine <=> Glycine + Acetaldehyde (R06171, EC 4.1.2.48). Catalysed by threonine aldolase: ltaE.
4-Fluorocatechol <=> 3-Fluoro-cis,cis-muconate. 4-Fluorocatechol + Oxygen <=> 3-Fluoro-cis,cis-muconate (R08115, EC 1.13.11.1). Catalysed by catechol 1,2-dioxygenase: catA.
3-Fluoro-cis,cis-muconate <=> 4-Fluoromuconolactone (R08116, EC 5.5.1.1). Catalysed by muconate cycloisomerase: catB_1, catB_2.
4-Fluoromuconolactone <=> 2-Maleylacetate. 4-Fluoromuconolactone + H2O <=> 2-Maleylacetate + Hydrofluoric acid (R08121, EC 3.1.1.45). Catalysed by carboxymethylenebutenolidase: Sj15T_27760, Sj15T_34010.
Linamarin <=> Acetone cyanohydrin. Linamarin + H2O <=> Acetone cyanohydrin + beta-D-Glucose (R10040, EC 3.2.1.21). Catalysed by beta-glucosidase: Sj15T_37790.
(S)-2-Aminobutanoate <=> gamma-L-Glutamyl-L-2-aminobutyrate. ATP + L-Glutamate + (S)-2-Aminobutanoate <=> ADP + Orthophosphate + gamma-L-Glutamyl-L-2-aminobutyrate (R10993, EC 6.3.2.2). Catalysed by glutamate---cysteine ligase: gsh1.
gamma-L-Glutamyl-L-2-aminobutyrate <=> Ophthalmate. ATP + gamma-L-Glutamyl-L-2-aminobutyrate + Glycine <=> ADP + Orthophosphate + Ophthalmate (R10994, EC 6.3.2.3). Catalysed by glutathione synthase: gshB.
Acyl-[acyl-carrier protein] <=> Acyl phosphate. Acyl-[acyl-carrier protein] + Orthophosphate <=> Acyl phosphate + Acyl-carrier protein (R12240, EC 2.3.1.274). Catalysed by phosphate acyltransferase: plsX (Sj15T_24700).
Daidzin <=> Daidzein. Daidzin + H2O <=> Daidzein + beta-D-Glucose (R13051, EC 3.2.1.21). Catalysed by beta-glucosidase: Sj15T_37790.
Acyl-[acyl-carrier protein] + Malonyl-[acyl-carrier protein] <=> 3-Oxoacyl-[acyl-carrier protein] + CO2 + Acyl-carrier protein (R02768, EC 2.3.1.179). Catalysed by 3-oxoacyl-[acyl-carrier-protein] synthase II: Sj15T_07550.
1,3,4,6-Tetrachloro-1,4-cyclohexadiene + H2O <=> 2,4,5-Trichloro-2,5-cyclohexadiene-1-ol + Hydrochloric acid (R05369, EC 3.8.1.5). Catalysed by haloalkane dehalogenase: dhaA_1, dhaA_2.
2,4,5-Trichloro-2,5-cyclohexadiene-1-ol + H2O <=> 2,5-Dichloro-2,5-cyclohexadiene-1,4-diol + Hydrochloric acid (R05370, EC 3.8.1.5). Catalysed by haloalkane dehalogenase: dhaA_1, dhaA_2.

[Other genes on the map]
fixO (Sj15T_35070): cytochrome c oxidase cbb3-type subunit II [K00405]
ccoP (Sj15T_35090): cytochrome c oxidase cbb3-type subunit III [K00406]
atpB (Sj15T_15410): F-type H+-transporting ATPase subunit a [K02108]
atpF1 (Sj15T_15380): F-type H+-transporting ATPase subunit b [K02109]
Sj15T_15390: F-type H+-transporting ATPase subunit b [K02109]
atpA (Sj15T_19490): F-type H+/Na+-transporting ATPase subunit alpha [K02111; EC 7.1.2.2, 7.2.2.1]
atpD (Sj15T_19520): F-type H+/Na+-transporting ATPase subunit beta [K02112; EC 7.1.2.2, 7.2.2.1]
atpH (Sj15T_19480): F-type H+-transporting ATPase subunit delta [K02113]
atpC (Sj15T_19530): F-type H+-transporting ATPase subunit epsilon [K02114]
atpG (Sj15T_19510): F-type H+-transporting ATPase subunit gamma [K02115]
ctaG (Sj15T_33050): cytochrome c oxidase assembly protein subunit 11 [K02258]
coxN (Sj15T_03070): cytochrome c oxidase subunit I [K02274; EC 7.1.1.9]
coxA (Sj15T_33020): cytochrome c oxidase subunit I [K02274; EC 7.1.1.9]
cyoD (Sj15T_13890): cytochrome o ubiquinol oxidase subunit IV [K02300]
mtgA (Sj15T_12340): peptidoglycan glycosyltransferase [K03814; EC 2.4.99.28]
pbpA (Sj15T_09410): penicillin-binding protein 2 [K05515; EC 3.4.16.4]
Sj15T_29690: cytochrome c [K08738]
gcvT_2 (Sj15T_35610): vanillate/3-O-methylgallate O-demethylase [K15066; EC 2.1.1.341]

This pathway is Metabolic pathways - Sphingobium sp. TA15.
KEGG pathway spta01100

[Modules complete in this genome]
Valine/isoleucine biosynthesis, pyruvate => valine / 2-oxobutanoate => isoleucine (M00019)
Cysteine biosynthesis, serine => cysteine (M00021)
Shikimate pathway, phosphoenolpyruvate + erythrose-4P => chorismate (M00022)
Tryptophan biosynthesis, chorismate => tryptophan (M00023)
Histidine biosynthesis, PRPP => histidine (M00026)
De novo purine biosynthesis, PRPP + glutamine => IMP (M00048)
Adenine ribonucleotide biosynthesis, IMP => ADP,ATP (M00049)
Pyrimidine ribonucleotide biosynthesis, UMP => UDP/UTP,CDP/CTP (M00052)
Cytochrome c oxidase, cbb3-type (M00156)
beta-Oxidation, acyl-CoA synthesis (M00086)
NADH:quinone oxidoreductase, prokaryotes (M00144)
Succinate dehydrogenase, prokaryotes (M00149)
Citrate cycle, first carbon oxidation, oxaloacetate => 2-oxoglutarate (M00010)
Citrate cycle, second carbon oxidation, 2-oxoglutarate => oxaloacetate (M00011)
Glyoxylate cycle (M00012)
Glycolysis, core module involving three-carbon compounds (M00002)
Gluconeogenesis, oxaloacetate => fructose-6P (M00003)
Glutathione biosynthesis, glutamate => glutathione (M00118)
Pentose phosphate pathway, non-oxidative phase, fructose-6P => ribose-5P (M00007)
Entner-Doudoroff pathway, glucose-6P => glyceraldehyde-3P + pyruvate (M00008)
Proline biosynthesis, glutamate => proline (M00015)
Lysine biosynthesis, succinyl-DAP pathway, aspartate => lysine (M00016)
Coenzyme A biosynthesis, pantothenate => CoA (M00120)
Cobalamin biosynthesis, cobyrinate a,c-diamide => cobalamin (M00122)
Biotin biosynthesis, pimeloyl-ACP/CoA => biotin (M00123)
Cytochrome c oxidase, prokaryotes (M00155)
UDP-Glc biosynthesis, Glc => UDP-Glc (M00549)
Assimilatory nitrate reduction, nitrate => ammonia (M00531)
Isoleucine biosynthesis, threonine => 2-oxobutanoate => isoleucine (M00570)
F-type ATPase, prokaryotes and chloroplasts (M00157)
Leucine biosynthesis, 2-oxoisovalerate => 2-oxoisocaproate (M00432)
Fatty acid biosynthesis, elongation (M00083)
CAM (Crassulacean acid metabolism), dark (M00168)
beta-Oxidation (M00087)
Phosphatidylethanolamine (PE) biosynthesis, PA => PS => PE (M00093)
Arginine biosynthesis, ornithine => arginine (M00844)
Glycogen biosynthesis, glucose-1P => glycogen/starch (M00854)
Lipoic acid biosynthesis, plants and bacteria, octanoyl-ACP => dihydrolipoyl-E2/H (M00881)
Pyrimidine deoxyribonucleotide biosynthesis, UDP => dTTP (M00938)
Proline degradation, proline => glutamate (M00970)
UDP-GlcNAc biosynthesis, prokaryotes, Fru-6P => UDP-GlcNAc (M00909)
UDP-MurNAc biosynthesis, Fru-6P => UDP-MurNAc (M00995)
UDP-GlcA/GalA biosynthesis, UDP-Glc => UDP-GlcA => UDP-GalA (M00999)
GDP-Man biosynthesis, Fru-6P => GDP-Man (M01000)
GDP-6-deoxy-Tal biosynthesis, GDP-Man => GDP-6-deoxy-Tal (M01019)
